One subsystem of Methanothermobacter_A_sp_ (MetabioinfomicsLab/Sanguineti_2025_code), a genome-scale metabolic model of an organism or community that the file does not name: 23 reactions and 13 genes.

reaction | equation | compartment | EC | gene rule | PMID
Acetate:CoA ligase (AMP-forming) | ATP + CoA + Acetate => H+ + PPi + AMP + Acetyl-CoA | cytosol | 6.2.1.1 | mca_mca_bin_63425_contig_128959_365_2260 or mca_mca_bin_63425_contig_86160_1306_2970 | -
pyruvate ferredoxin oxidoreductase | CO2 + H+ + Acetyl-CoA + 2 Reducedferredoxin <=> Pyruvate + CoA + 2 Oxidizedferredoxin | cytosol | 1.2.7.1, 1.2.7.2 | mca_mca_bin_63425_contig_76848_2498_3601 | -
ATP:pyruvate,water phosphotransferase | Pyruvate + H2O + ATP => 3 H+ + Phosphate + AMP + Phosphoenolpyruvate | cytosol | 2.7.9.2 | mca_mca_bin_63425_contig_85769_7886_10096 | -
phosphate:oxaloacetate carboxy-lyase (adding phosphate;phosphoenolpyruvate-forming) | CO2 + H2O + Phosphoenolpyruvate => H+ + Phosphate + Oxaloacetate | cytosol | 4.1.1.31 | mca_mca_bin_63425_contig_11079_5394_6836 | -
(S)-malate:NAD+ oxidoreductase | NAD + L-Malate <=> H+ + NADH + Oxaloacetate | cytosol | 1.1.1.37 | mca_mca_bin_63425_contig_68155_1123_2058 | -
ATP:pyruvate,phosphate phosphotransferase | Pyruvate + ATP + Phosphate => 2 H+ + PPi + AMP + Phosphoenolpyruvate | cytosol | 2.7.9.1 | mca_mca_bin_63425_contig_85769_7886_10096 | -
Pyruvate:carbon-dioxide ligase (ADP-forming) | Pyruvate + ATP + H2CO3 => H+ + ADP + Phosphate + Oxaloacetate | cytosol | 6.4.1.1 | mca_mca_bin_63425_contig_136172_4913_3591 and mca_mca_bin_63425_contig_92596_1_1467 | -
PDH2 | Pyruvate + 2 H+ + CoA + FMN => CO2 + Acetyl-CoA + FMNH2 | cytosol | 1.2.7.1, 1.2.7.2 | mca_mca_bin_63425_contig_76848_2498_3601 | -
2-oxobutanoate:ferredoxin 2-oxidoreductase (CoA-propionylating) | CoA + 2-Oxobutyrate + 2 Oxidizedferredoxin => CO2 + H+ + Propionyl-CoA + 2 Reducedferredoxin | cytosol | 1.2.7.1, 1.2.7.2 | mca_mca_bin_63425_contig_76848_2498_3601 | -
Propanoyl-CoA:carbon-dioxide ligase (ADP-forming) | ATP + H2CO3 + Propionyl-CoA => H+ + ADP + Phosphate + D-methylmalonyl-CoA | cytosol | 6.4.1.3 | mca_mca_bin_63425_contig_136172_4919_3579 | -
2-oxoglutarate synthase | CO2 + H+ + Succinyl-CoA + 2 Reducedferredoxin <=> CoA + 2-Oxoglutarate + 2 Oxidizedferredoxin | cytosol | 1.2.7.3, 1.2.7.9 | mca_mca_bin_63425_contig_76848_2498_3601 and mca_mca_bin_63425_contig_98173_2_649 | -
ATP:acetate adenylyltransferase | ATP + Acetate => PPi + Acetyl adenylate | cytosol | 6.2.1.1 | mca_mca_bin_63425_contig_128959_365_2260 or mca_mca_bin_63425_contig_86160_1306_2970 | -
acetyl adenylate:CoA acetyltransferase | CoA + Acetyl adenylate => H+ + AMP + Acetyl-CoA | cytosol | 6.2.1.1 | mca_mca_bin_63425_contig_128959_365_2260 or mca_mca_bin_63425_contig_86160_1306_2970 | -
Itaconate:CoA ligase (ADP-forming) | H+ + ATP + CoA + Itaconate <=> ADP + Phosphate + Itaconyl-CoA | cytosol | 6.2.1.5 | mca_mca_bin_63425_contig_159819_3066_2215 and mca_mca_bin_63425_contig_98173_1221_2030 | -
butanoyl-CoA:carbon-dioxide ligase (ADP-forming) | 4 H+ + ATP + H2CO3 + Butyryl-CoA => ADP + Phosphate + Ethylmalonyl-CoA | cytosol | 6.4.1.3 | mca_mca_bin_63425_contig_136172_4919_3579 | -
Succinate:CoA ligase (ADP-forming) | ATP + CoA + Succinate <=> ADP + Phosphate + Succinyl-CoA | cytosol | 6.2.1.5 | mca_mca_bin_63425_contig_159819_3066_2215 and mca_mca_bin_63425_contig_98173_1221_2030 | -
fumarate reductase | Fumarate + Menaquinol 8 => Succinate + Menaquinone 8 | cytosol | 1.3.5.1 | mca_mca_bin_63425_contig_74482_1459_8 | -
fumarate reductase complex (i.e. FRD, involved in anaerobic respiration, repressed in aerobic respiration) | Succinate + Ubiquinone-8 => Fumarate + Ubiquinol-8 | cytosol | 1.3.5.1 | mca_mca_bin_63425_contig_74482_1459_8 | -
fumarate reductase | Fumarate + 2-Demethylmenaquinol 8 => Succinate + 2-Demethylmenaquinone 8 | cytosol | 1.3.5.1 | mca_mca_bin_63425_contig_74482_1459_8 | -
Succinic dehydrogenase | Succinate + Ubiquinone-6 => Fumarate + Ubiquinol-6 | cytosol | 1.3.5.1 | mca_mca_bin_63425_contig_74482_1459_8 | -
fumarate reductase | Fumarate + Menaquinol6 => Succinate + Menaquinone6 | cytosol | 1.3.5.4 | mca_mca_bin_63425_contig_74482_1459_8 | -
succinate dehydrogenase (menaquinol 7:0 proton) | Fumarate [cytosol] + mql7 [extracellular space] <=> Succinate [cytosol] + Menaquinone 7 [extracellular space] | several | 1.3.5.1 | mca_mca_bin_63425_contig_74482_1459_8 | -
succinate dehydrogenase (methylmenaquinol 7: 0proton) | Fumarate [cytosol] + methymenaquinol 7 [extracellular space] => Succinate [cytosol] + methylmenaquinone 7 [extracellular space] | several | 1.3.5.1 | mca_mca_bin_63425_contig_74482_1459_8 | -

Genes: mca_mca_bin_63425_contig_85769_7886_10096, mca_mca_bin_63425_contig_128959_365_2260, mca_mca_bin_63425_contig_86160_1306_2970, mca_mca_bin_63425_contig_68155_1123_2058, mca_mca_bin_63425_contig_136172_4913_3591, mca_mca_bin_63425_contig_92596_1_1467, mca_mca_bin_63425_contig_11079_5394_6836, mca_mca_bin_63425_contig_159819_3066_2215, mca_mca_bin_63425_contig_98173_1221_2030, mca_mca_bin_63425_contig_136172_4919_3579, mca_mca_bin_63425_contig_76848_2498_3601, mca_mca_bin_63425_contig_74482_1459_8, mca_mca_bin_63425_contig_98173_2_649

Subsystem: map00720